One subsystem of 2018-23-05-mb-genC3 (MaryAnnBlaetke/CBM_C3_C4_Metabolism), a genome-scale metabolic model of Arabidopsis thaliana: 4 reactions and 3 genes.
The model file names no subsystems; reactions are grouped by the subsystem or pathway that their identifiers have in BiGG, VMH, KEGG or MetaCyc, so a group may be only a fragment of its pathway.

- NADP+ + Isocitrate => CO2, carbon dioxide + alpha-Ketoglutarate, 2-Oxoglutarate + NADPH in the chloroplast. iCit dehydrogenase (EC 1.1.1.42), encoded by cICDH [AT1G65930] or AT5G14590.
- NADP+ + Isocitrate => CO2, carbon dioxide + alpha-Ketoglutarate, 2-Oxoglutarate + NADPH in the mitochondrion. iCit dehydrogenase (EC 1.1.1.42), encoded by AT5G14590.
- Glutathione disulfide + H+, proton + NADPH => 2 Glutathione + NADP+ in the chloroplast. GSSG reductase (EC 1.8.1.7), encoded by GR [AT3G54660]. PMID 19451637.
- H+, proton + NADP+ + Isocitrate => CO2, carbon dioxide + alpha-Ketoglutarate, 2-Oxoglutarate + NADPH + H+, proton in the cytosol. iCit dehydrogenase (EC 1.1.1.42), encoded by cICDH [AT1G65930].

Genes: cICDH, AT5G14590, GR

Subsystem: Glutathione metabolism